Pathway: Metabolic pathways - Nitrosomonas sp. Is79A3 (part 4 of 6)
KEGG pathway nii01100
Organism: Nitrosomonas sp. Is79A3 (Prokaryotes > Bacteria > Betaproteobacteria > Nitrosomonas)
Genes are placed on KEGG's reference pathway by orthology. The organism may not use every step.
Only part of this genome's gene assignments is listed here.

[Cobalamin biosynthesis, cobyrinate a,c-diamide => cobalamin (module M00122, partly present)]
Step 4: Adenosyl cobinamide <=> Adenosyl cobinamide phosphate. Adenosyl cobinamide + ATP <=> Adenosyl cobinamide phosphate + ADP (R05221, EC 2.7.1.156). Catalysed by adenosylcobinamide kinase / adenosylcobinamide-phosphate guanylyltransferase: Nit79A3_2878. Alternatively: Adenosyl cobinamide + GTP <=> Adenosyl cobinamide phosphate + GDP (R06558, EC 2.7.1.156). Catalysed by adenosylcobinamide kinase / adenosylcobinamide-phosphate guanylyltransferase: Nit79A3_2878.
Step 5: Adenosyl cobinamide phosphate <=> Adenosine-GDP-cobinamide. Adenosyl cobinamide phosphate + GTP <=> Adenosine-GDP-cobinamide + Diphosphate (R05222, EC 2.7.7.62). Catalysed by adenosylcobinamide kinase / adenosylcobinamide-phosphate guanylyltransferase: Nit79A3_2878.
Step 6: New starting compound: Dimethylbenzimidazole <=> N1-(5-Phospho-alpha-D-ribosyl)-5,6-dimethylbenzimidazole. Nicotinate D-ribonucleotide + Dimethylbenzimidazole <=> Nicotinate + N1-(5-Phospho-alpha-D-ribosyl)-5,6-dimethylbenzimidazole + H+ (R04148, EC 2.4.2.21). Catalysed by nicotinate-nucleotide--dimethylbenzimidazole phosphoribosyltransferase: Nit79A3_2879.
Step 7: N1-(5-Phospho-alpha-D-ribosyl)-5,6-dimethylbenzimidazole <=> alpha-Ribazole. N1-(5-Phospho-alpha-D-ribosyl)-5,6-dimethylbenzimidazole + H2O <=> alpha-Ribazole + Orthophosphate (R04594, EC 3.1.3.73). Catalysed by alpha-ribazole phosphatase: Nit79A3_0193, Nit79A3_2880.
Step 8: Adenosine-GDP-cobinamide + alpha-Ribazole <=> Cobamide coenzyme. Cobamide coenzyme + GMP <=> Adenosine-GDP-cobinamide + alpha-Ribazole (R05223, EC 2.7.8.26). Catalysed by adenosylcobinamide-GDP ribazoletransferase: Nit79A3_2881.

[C5 isoprenoid biosynthesis, non-mevalonate pathway (module M00096, partly present)]
Step 1: D-Glyceraldehyde 3-phosphate + Pyruvate <=> 1-Deoxy-D-xylulose 5-phosphate. Pyruvate + D-Glyceraldehyde 3-phosphate <=> 1-Deoxy-D-xylulose 5-phosphate + CO2 (R05636, EC 2.2.1.7). Catalysed by 1-deoxy-D-xylulose-5-phosphate synthase: Nit79A3_3211.
Step 2: 1-Deoxy-D-xylulose 5-phosphate <=> 2-C-Methyl-D-erythritol 4-phosphate. 2-C-Methyl-D-erythritol 4-phosphate + NADP+ <=> 1-Deoxy-D-xylulose 5-phosphate + NADPH + H+ (R05688, EC 1.1.1.267). Catalysed by 1-deoxy-D-xylulose-5-phosphate reductoisomerase: Nit79A3_3475.
Step 3: 2-C-Methyl-D-erythritol 4-phosphate <=> 4-(Cytidine 5'-diphospho)-2-C-methyl-D-erythritol. 2-C-Methyl-D-erythritol 4-phosphate + CTP <=> 4-(Cytidine 5'-diphospho)-2-C-methyl-D-erythritol + Diphosphate (R05633, EC 2.7.7.60). Catalysed by 2-C-methyl-D-erythritol 4-phosphate cytidylyltransferase: Nit79A3_0593.
Step 4: 4-(Cytidine 5'-diphospho)-2-C-methyl-D-erythritol <=> 2-Phospho-4-(cytidine 5'-diphospho)-2-C-methyl-D-erythritol. 4-(Cytidine 5'-diphospho)-2-C-methyl-D-erythritol + ATP <=> 2-Phospho-4-(cytidine 5'-diphospho)-2-C-methyl-D-erythritol + ADP (R05634, EC 2.7.1.148). Catalysed by 4-diphosphocytidyl-2-C-methyl-D-erythritol kinase: Nit79A3_3453.
Step 5: 2-Phospho-4-(cytidine 5'-diphospho)-2-C-methyl-D-erythritol <=> 2-C-Methyl-D-erythritol 2,4-cyclodiphosphate. 2-Phospho-4-(cytidine 5'-diphospho)-2-C-methyl-D-erythritol <=> 2-C-Methyl-D-erythritol 2,4-cyclodiphosphate + CMP (R05637, EC 4.6.1.12). Catalysed by 2-C-methyl-D-erythritol 2,4-cyclodiphosphate synthase: Nit79A3_0592.
Step 6: 2-C-Methyl-D-erythritol 2,4-cyclodiphosphate <=> 1-Hydroxy-2-methyl-2-butenyl 4-diphosphate. 2-C-Methyl-D-erythritol 2,4-cyclodiphosphate + 2 Reduced ferredoxin <=> 1-Hydroxy-2-methyl-2-butenyl 4-diphosphate + H2O + 2 Oxidized ferredoxin (R08689, EC 1.17.7.1). Catalysed by (E)-4-hydroxy-3-methylbut-2-enyl-diphosphate synthase: Nit79A3_2165. Alternatively: 1-Hydroxy-2-methyl-2-butenyl 4-diphosphate + H2O + Oxidized flavodoxin <=> 2-C-Methyl-D-erythritol 2,4-cyclodiphosphate + Reduced flavodoxin (R10859, EC 1.17.7.3). Catalysed by (E)-4-hydroxy-3-methylbut-2-enyl-diphosphate synthase: Nit79A3_2165.
Step 7: 1-Hydroxy-2-methyl-2-butenyl 4-diphosphate <=> Isopentenyl diphosphate. 1-Hydroxy-2-methyl-2-butenyl 4-diphosphate + 2 Reduced ferredoxin + 2 H+ <=> Isopentenyl diphosphate + 2 Oxidized ferredoxin + H2O (R05884, EC 1.17.7.4). Catalysed by 4-hydroxy-3-methylbut-2-en-1-yl diphosphate reductase: Nit79A3_0167.
Step 8: Isopentenyl diphosphate <=> Dimethylallyl diphosphate. Reaction R01123.

[De novo pyrimidine biosynthesis, glutamine (+ PRPP) => UMP (module M00051, partly present)]
Step 1: L-Glutamine <=> Carbamoyl phosphate. 2 ATP + L-Glutamine + HCO3- + H2O <=> 2 ADP + Orthophosphate + L-Glutamate + Carbamoyl phosphate (R00575, EC 6.3.5.5). Catalysed by carbamoyl-phosphate synthase large subunit: Nit79A3_0621; carbamoyl-phosphate synthase small subunit: Nit79A3_0622.
Step 2: Carbamoyl phosphate <=> N-Carbamoyl-L-aspartate. Carbamoyl phosphate + L-Aspartate <=> Orthophosphate + N-Carbamoyl-L-aspartate (R01397, EC 2.1.3.2). Catalysed by aspartate carbamoyltransferase catalytic subunit: Nit79A3_0571.
Step 3: N-Carbamoyl-L-aspartate <=> (S)-Dihydroorotate. (S)-Dihydroorotate + H2O <=> N-Carbamoyl-L-aspartate (R01993, EC 3.5.2.3). Catalysed by dihydroorotase: Nit79A3_0572, Nit79A3_1057.
Step 4: (S)-Dihydroorotate <=> Orotate. (S)-Dihydroorotate + Quinone <=> Orotate + Hydroquinone (R01868, EC 1.3.5.2). Catalysed by dihydroorotate dehydrogenase: Nit79A3_3430.
Step 5: Orotate + 5-Phospho-alpha-D-ribose 1-diphosphate <=> Orotidine 5'-phosphate. Orotidine 5'-phosphate + Diphosphate <=> Orotate + 5-Phospho-alpha-D-ribose 1-diphosphate (R01870, EC 2.4.2.10). Catalysed by orotate phosphoribosyltransferase: Nit79A3_1161.
Step 6: Orotidine 5'-phosphate <=> UMP. Orotidine 5'-phosphate <=> UMP + CO2 (R00965, EC 4.1.1.23). Catalysed by orotidine-5'-phosphate decarboxylase: Nit79A3_0438.

[Thiamine biosynthesis, prokaryotes, AIR (+ DXP/glycine) => TMP/TPP (module M00895, partly present)]
Step 1: Sulfur-carrier protein <=> Adenylyl-[sulfur-carrier protein]. Reaction R07459.
Step 2: Adenylyl-[sulfur-carrier protein] <=> Thiocarboxy-[sulfur-carrier protein]. Reaction R07461.
Step 3: New starting compound: Glycine <=> Iminoglycine. Glycine + Oxygen <=> Iminoglycine + Hydrogen peroxide (R07463, EC 1.4.3.19). Catalysed by glycine oxidase: Nit79A3_0168.
Step 4: 1-Deoxy-D-xylulose 5-phosphate + Iminoglycine + Thiocarboxy-[sulfur-carrier protein] <=> 2-[(2R,5Z)-2-Carboxy-4-methylthiazol-5(2H)-ylidene]ethyl phosphate. 1-Deoxy-D-xylulose 5-phosphate + Iminoglycine + Thiocarboxy-[sulfur-carrier protein] <=> 2-[(2R,5Z)-2-Carboxy-4-methylthiazol-5(2H)-ylidene]ethyl phosphate + Sulfur-carrier protein + 2 H2O (R10247, EC 2.8.1.10). Catalysed by thiazole synthase: Nit79A3_0947.
Step 5: 2-[(2R,5Z)-2-Carboxy-4-methylthiazol-5(2H)-ylidene]ethyl phosphate <=> 2-(2-Carboxy-4-methylthiazol-5-yl)ethyl phosphate. Reaction R09977.
Step 6: New starting compound: Aminoimidazole ribotide <=> 4-Amino-2-methyl-5-(phosphooxymethyl)pyrimidine. Aminoimidazole ribotide + S-Adenosyl-L-methionine <=> 4-Amino-2-methyl-5-(phosphooxymethyl)pyrimidine + 5'-Deoxyadenosine + L-Methionine + Formate + CO (R03472, EC 4.1.99.17). Catalysed by phosphomethylpyrimidine synthase: Nit79A3_3554.
Step 7: 4-Amino-2-methyl-5-(phosphooxymethyl)pyrimidine <=> 4-Amino-5-hydroxymethyl-2-methylpyrimidine diphosphate. ATP + 4-Amino-2-methyl-5-(phosphooxymethyl)pyrimidine <=> ADP + 4-Amino-5-hydroxymethyl-2-methylpyrimidine diphosphate (R04509, EC 2.7.4.7). Catalysed by hydroxymethylpyrimidine/phosphomethylpyrimidine kinase: Nit79A3_1702.
Step 8: 4-Amino-5-hydroxymethyl-2-methylpyrimidine diphosphate + 2-(2-Carboxy-4-methylthiazol-5-yl)ethyl phosphate <=> Thiamin monophosphate. 4-Amino-5-hydroxymethyl-2-methylpyrimidine diphosphate + 2-(2-Carboxy-4-methylthiazol-5-yl)ethyl phosphate <=> Thiamin monophosphate + Diphosphate + CO2 (R10712, EC 2.5.1.3). Catalysed by thiamine-phosphate pyrophosphorylase: Nit79A3_1703.
Step 9: Thiamin monophosphate <=> Thiamin diphosphate. ATP + Thiamin monophosphate <=> ADP + Thiamin diphosphate (R00617, EC 2.7.4.16). Catalysed by thiamine-monophosphate kinase: Nit79A3_0144.

[Pantothenate biosynthesis, valine/L-aspartate => pantothenate (module M00119, partly present)]
Step 1: L-Valine <=> 3-Methyl-2-oxobutanoic acid. Reaction R01214 (Nit79A3_1886), as in step 5 of module M00019.
Step 2: 3-Methyl-2-oxobutanoic acid <=> 2-Dehydropantoate. 5,10-Methylenetetrahydrofolate + 3-Methyl-2-oxobutanoic acid + H2O <=> Tetrahydrofolate + 2-Dehydropantoate (R01226, EC 2.1.2.11). Catalysed by 3-methyl-2-oxobutanoate hydroxymethyltransferase: Nit79A3_3560.
Step 3: 2-Dehydropantoate <=> (R)-Pantoate. (R)-Pantoate + NADP+ <=> 2-Dehydropantoate + NADPH + H+ (R02472, EC 1.1.1.169). Catalysed by 2-dehydropantoate 2-reductase: Nit79A3_0073.
Step 4: New starting compound: L-Aspartate <=> beta-Alanine. Reaction R00489.
Step 5: (R)-Pantoate + beta-Alanine <=> Pantothenate. ATP + (R)-Pantoate + beta-Alanine <=> AMP + Diphosphate + Pantothenate (R02473, EC 6.3.2.1). Catalysed by pantoate--beta-alanine ligase: Nit79A3_3561.

[Pyridoxal phosphate biosynthesis, erythrose-4P => pyridoxal-P (module M00124, partly present)]
Step 1: D-Erythrose 4-phosphate <=> 4-Phospho-D-erythronate. Reaction R01825.
Step 2: 4-Phospho-D-erythronate <=> 2-Oxo-3-hydroxy-4-phosphobutanoate. Reaction R04210.
Step 3: 2-Oxo-3-hydroxy-4-phosphobutanoate <=> O-Phospho-4-hydroxy-L-threonine. O-Phospho-4-hydroxy-L-threonine + 2-Oxoglutarate <=> 2-Oxo-3-hydroxy-4-phosphobutanoate + L-Glutamate (R05085, EC 2.6.1.52). Catalysed by phosphoserine aminotransferase: Nit79A3_2832.
Step 4: O-Phospho-4-hydroxy-L-threonine <=> 2-Amino-3-oxo-4-phosphonooxybutyrate. O-Phospho-4-hydroxy-L-threonine + NAD+ <=> 2-Amino-3-oxo-4-phosphonooxybutyrate + NADH + H+ (R05681, EC 1.1.1.262). Catalysed by 4-hydroxythreonine-4-phosphate dehydrogenase: Nit79A3_2013.
Step 5: 2-Amino-3-oxo-4-phosphonooxybutyrate <=> 3-Amino-2-oxopropyl phosphate. 2-Amino-3-oxo-4-phosphonooxybutyrate <=> 3-Amino-2-oxopropyl phosphate + CO2 (R07406, EC 1.1.1.262). Catalysed by 4-hydroxythreonine-4-phosphate dehydrogenase: Nit79A3_2013.
Step 6: 3-Amino-2-oxopropyl phosphate <=> Pyridoxine phosphate. 3-Amino-2-oxopropyl phosphate + 1-Deoxy-D-xylulose 5-phosphate <=> Pyridoxine phosphate + Orthophosphate + 2 H2O (R05838, EC 2.6.99.2). Catalysed by pyridoxine 5-phosphate synthase: Nit79A3_1952.
Step 7: Pyridoxine phosphate <=> Pyridoxal phosphate. Reaction R00278.

[Assimilatory sulfate reduction, sulfate => H2S (module M00176, partly present)]
Step 1: Sulfate <=> Adenylyl sulfate. ATP + Sulfate <=> Diphosphate + Adenylyl sulfate (R00529, EC 2.7.7.4). Catalysed by bifunctional enzyme CysN/CysC: Nit79A3_1777; sulfate adenylyltransferase subunit 1: Nit79A3_3384; sulfate adenylyltransferase subunit 2: Nit79A3_1778, Nit79A3_3385.
Step 2: Adenylyl sulfate <=> 3'-Phosphoadenylyl sulfate. ATP + Adenylyl sulfate <=> ADP + 3'-Phosphoadenylyl sulfate (R00509, EC 2.7.1.25). Catalysed by bifunctional enzyme CysN/CysC: Nit79A3_1777.
Step 3: 3'-Phosphoadenylyl sulfate <=> Sulfite. Thioredoxin + 3'-Phosphoadenylyl sulfate <=> Thioredoxin disulfide + Sulfite + Adenosine 3',5'-bisphosphate (R02021, EC 1.8.4.8). Catalysed by phosphoadenosine phosphosulfate reductase: Nit79A3_0316, Nit79A3_0773, Nit79A3_3386.
Step 4: Sulfite <=> Hydrogen sulfide. Hydrogen sulfide + 3 NADP+ + 3 H2O <=> Sulfite + 3 NADPH + 3 H+ (R00858, EC 1.8.1.2). Catalysed by sulfite reductase (NADPH) hemoprotein beta-component: Nit79A3_3388.

[Fatty acid biosynthesis, initiation (module M00082, partly present)]
Step 1: Acetyl-CoA <=> Malonyl-CoA. ATP + Acetyl-CoA + HCO3- <=> ADP + Orthophosphate + Malonyl-CoA (R00742, EC 6.4.1.2). Catalysed by acetyl-CoA carboxylase, biotin carboxylase subunit: Nit79A3_2735; acetyl-CoA carboxylase carboxyl transferase subunit alpha: Nit79A3_0599; acetyl-CoA carboxylase carboxyl transferase subunit beta: Nit79A3_2468.
Step 2: Malonyl-CoA <=> Malonyl-[acyl-carrier protein]. Malonyl-CoA + Acyl-carrier protein <=> CoA + Malonyl-[acyl-carrier protein] (R01626, EC 2.3.1.39). Catalysed by [acyl-carrier-protein] S-malonyltransferase: Nit79A3_3141.
Step 3: From the substrate of step 1: Acetyl-CoA <=> Acetyl-[acyl-carrier protein]. Reaction R01624.
Step 4: Acetyl-[acyl-carrier protein] + Malonyl-[acyl-carrier protein] <=> Acetoacetyl-[acp]. Reaction R04355 (Nit79A3_3144), as in step 1 of module M00083.
Alternative to steps 3-4: Acetyl-CoA + Malonyl-[acyl-carrier protein] <=> Acetoacetyl-[acp]. Acetyl-CoA + Malonyl-[acyl-carrier protein] <=> Acetoacetyl-[acp] + CoA + CO2 (R10707, EC 2.3.1.180). Catalysed by 3-oxoacyl-[acyl-carrier-protein] synthase III: Nit79A3_3140.

[Adenine ribonucleotide degradation, AMP => Urate (module M00958, partly present)]
Step 1: AMP <=> IMP. Reaction R00181.
Step 2: IMP <=> Inosine. IMP + H2O <=> Inosine + Orthophosphate (R01126, EC 3.1.3.5). Catalysed by 5'/3'-nucleotidase: Nit79A3_0835.
Step 3: From the substrate of step 1: AMP <=> Adenosine. AMP + H2O <=> Adenosine + Orthophosphate (R00183, EC 3.1.3.5). Catalysed by 5'/3'-nucleotidase: Nit79A3_0835.
Step 4: Adenosine <=> Inosine. Adenosine + H2O <=> Inosine + Ammonia (R01560, EC 3.5.4.4). Catalysed by purine-nucleoside/S-methyl-5'-thioadenosine phosphorylase / adenosine deaminase: Nit79A3_3149.
Step 5: Inosine <=> Hypoxanthine. Inosine + Orthophosphate <=> Hypoxanthine + alpha-D-Ribose 1-phosphate (R01863, EC 2.4.2.1). Catalysed by purine-nucleoside/S-methyl-5'-thioadenosine phosphorylase / adenosine deaminase: Nit79A3_3149.
Step 6: Hypoxanthine <=> Xanthine. Reaction R01768 or R01769.
Step 7: Xanthine <=> Urate. Reaction R02103 or R02107.

[Nitrogen cycle (module M01069, partly present)]
Step 1: Nitrogen <=> Ammonia. Reaction R05185 or R12084.
Step 2: Ammonia <=> Hydroxylamine. Reaction R00148 (Nit79A3_0473, Nit79A3_1081, Nit79A3_2884, Nit79A3_0471, Nit79A3_1079, Nit79A3_1233, Nit79A3_1595, Nit79A3_2886, Nit79A3_0472, Nit79A3_1080, Nit79A3_2885), as in step 1 of module M00528.
Step 3: Hydroxylamine <=> Nitrite. Reaction R10164 (Nit79A3_0807, Nit79A3_0822, Nit79A3_2942), as in step 2 of module M00528.
Step 4: Nitrite <=> Nitric oxide. Nitric oxide + H2O + Ferricytochrome c <=> Nitrite + Ferrocytochrome c + H+ (R00783, EC 1.7.2.1). Catalysed by nitrite reductase (NO-forming): Nit79A3_2335. Alternatively: Nitric oxide + H2O + Oxidized azurin <=> Nitrite + Reduced azurin + H+ (R00785, EC 1.7.2.1). Catalysed by nitrite reductase (NO-forming): Nit79A3_2335.
Step 5: Nitric oxide <=> Nitrous oxide. Reaction R00294.
Step 6: Nitrous oxide <=> Nitrogen. Reaction R02804.
Step 7: From the product of step 4: Nitric oxide + Ammonia <=> Hydrazine. Reaction R09799.
Step 8: Hydrazine <=> Nitrogen. Reaction R07174.

[Tyrosine biosynthesis, chorismate => HPP => tyrosine (module M00025, partly present)]
Step 1: Chorismate <=> Prephenate (R01715, EC 5.4.99.5). Catalysed by chorismate mutase / prephenate dehydratase: Nit79A3_2834.
Step 2: Prephenate <=> 3-(4-Hydroxyphenyl)pyruvate. Prephenate + NAD+ <=> 3-(4-Hydroxyphenyl)pyruvate + CO2 + NADH + H+ (R01728, EC 1.3.1.12). Catalysed by prephenate dehydrogenase: Nit79A3_2837.
Step 3: 3-(4-Hydroxyphenyl)pyruvate <=> L-Tyrosine. L-Tyrosine + 2-Oxoglutarate <=> 3-(4-Hydroxyphenyl)pyruvate + L-Glutamate (R00734, EC 2.6.1.1, 2.6.1.9). Catalysed by aspartate aminotransferase: Nit79A3_1994; histidinol-phosphate aminotransferase: Nit79A3_1048, Nit79A3_2835.

[Polyamine biosynthesis, arginine => agmatine => putrescine => spermidine (module M00133, partly present)]
Step 1: L-Arginine <=> Agmatine. L-Arginine <=> Agmatine + CO2 (R00566, EC 4.1.1.19). Catalysed by arginine decarboxylase: Nit79A3_0075.
Step 2: Agmatine <=> Putrescine. Agmatine + H2O <=> Putrescine + Urea (R01157, EC 3.5.3.11). Catalysed by agmatinase: Nit79A3_0076.
Step 3: New starting compound: S-Adenosyl-L-methionine <=> S-Adenosylmethioninamine. Reaction R00178.
Step 4: S-Adenosylmethioninamine + Putrescine <=> Spermidine. S-Adenosylmethioninamine + Putrescine <=> 5'-Methylthioadenosine + Spermidine (R01920, EC 2.5.1.16). Catalysed by spermidine synthase: Nit79A3_1349.

[C1-unit interconversion, prokaryotes (module M00140, partly present)]
Step 1: Tetrahydrofolate <=> 5,10-Methylenetetrahydrofolate. Reaction R00945 (Nit79A3_0161), as in step 1 of module M00346.
Step 2: 5,10-Methylenetetrahydrofolate <=> 5,10-Methenyltetrahydrofolate. 5,10-Methylenetetrahydrofolate + NADP+ <=> 5,10-Methenyltetrahydrofolate + NADPH (R01220, EC 1.5.1.5). Catalysed by methylenetetrahydrofolate dehydrogenase (NADP+) / methenyltetrahydrofolate cyclohydrolase: Nit79A3_1908.
Step 3: 5,10-Methenyltetrahydrofolate <=> 10-Formyltetrahydrofolate. 5,10-Methenyltetrahydrofolate + H2O <=> 10-Formyltetrahydrofolate + H+ (R01655, EC 3.5.4.9). Catalysed by methylenetetrahydrofolate dehydrogenase (NADP+) / methenyltetrahydrofolate cyclohydrolase: Nit79A3_1908.
Step 4: 10-Formyltetrahydrofolate <=> Tetrahydrofolate. Reaction R00943.

[Isoleucine biosynthesis, pyruvate => 2-oxobutanoate (module M00535, partly present)]
Step 1: Pyruvate <=> (R)-2-Methylmalate. Reaction R07399.
Step 2: (R)-2-Methylmalate <=> 2-Methylmaleate. (R)-2-Methylmalate <=> 2-Methylmaleate + H2O (R03896, EC 4.2.1.35). Catalysed by 3-isopropylmalate/(R)-2-methylmalate dehydratase large subunit: Nit79A3_2477; 3-isopropylmalate/(R)-2-methylmalate dehydratase small subunit: Nit79A3_2476.
Step 3: 2-Methylmaleate <=> D-erythro-3-Methylmalate. 2-Methylmaleate + H2O <=> D-erythro-3-Methylmalate (R03898, EC 4.2.1.35). Catalysed by 3-isopropylmalate/(R)-2-methylmalate dehydratase large subunit: Nit79A3_2477; 3-isopropylmalate/(R)-2-methylmalate dehydratase small subunit: Nit79A3_2476.
Step 4: D-erythro-3-Methylmalate <=> 2-Oxobutanoate. 2-Oxobutanoate + CO2 + NADH + H+ <=> D-erythro-3-Methylmalate + NAD+ (R00994, EC 1.1.1.85). Catalysed by 3-isopropylmalate dehydrogenase: Nit79A3_2475.

[Proline metabolism (module M00972, partly present)]
Step 1: L-Ornithine <=> L-Glutamate 5-semialdehyde. L-Ornithine + 2-Oxoglutarate <=> L-Glutamate 5-semialdehyde + L-Glutamate (R00667, EC 2.6.1.13). Catalysed by ornithine--oxo-acid transaminase: Nit79A3_0526.
Step 2: L-Glutamate 5-semialdehyde <=> (S)-1-Pyrroline-5-carboxylate. L-Glutamate 5-semialdehyde <=> (S)-1-Pyrroline-5-carboxylate + H2O (R03314). Non-enzymatic.
Step 3: (S)-1-Pyrroline-5-carboxylate <=> L-Proline. L-Proline + NAD+ <=> (S)-1-Pyrroline-5-carboxylate + NADH + H+ (R01248, EC 1.5.1.2). Catalysed by pyrroline-5-carboxylate reductase: Nit79A3_2623. Alternatively: Reaction R01251 (Nit79A3_2623), as in step 4 of module M00015.
Step 4: L-Proline <=> (S)-1-Pyrroline-5-carboxylate. Reaction R01253.

[Thiamine salvage pathway, HMP/HET => TMP (module M00899, partly present)]
Step 1: 5-(2-Hydroxyethyl)-4-methylthiazole <=> 4-Methyl-5-(2-phosphooxyethyl)thiazole. Reaction R04448.
Step 2: New starting compound: 4-Amino-5-hydroxymethyl-2-methylpyrimidine <=> 4-Amino-2-methyl-5-(phosphooxymethyl)pyrimidine. ATP + 4-Amino-5-hydroxymethyl-2-methylpyrimidine <=> ADP + 4-Amino-2-methyl-5-(phosphooxymethyl)pyrimidine (R03471, EC 2.7.1.49). Catalysed by hydroxymethylpyrimidine/phosphomethylpyrimidine kinase: Nit79A3_1702.
Step 3: 4-Amino-2-methyl-5-(phosphooxymethyl)pyrimidine <=> 4-Amino-5-hydroxymethyl-2-methylpyrimidine diphosphate. Reaction R04509 (Nit79A3_1702), as in step 7 of module M00895.
Step 4: 4-Amino-5-hydroxymethyl-2-methylpyrimidine diphosphate + 4-Methyl-5-(2-phosphooxyethyl)thiazole <=> Thiamin monophosphate. 4-Amino-5-hydroxymethyl-2-methylpyrimidine diphosphate + 4-Methyl-5-(2-phosphooxyethyl)thiazole <=> Diphosphate + Thiamin monophosphate (R03223, EC 2.5.1.3). Catalysed by thiamine-phosphate pyrophosphorylase: Nit79A3_1703.

[C10-C20 isoprenoid biosynthesis, bacteria (module M00364, partly present)]
Step 1: Dimethylallyl diphosphate + Isopentenyl diphosphate <=> Geranyl diphosphate. Dimethylallyl diphosphate + Isopentenyl diphosphate <=> Diphosphate + Geranyl diphosphate (R01658, EC 2.5.1.1). Catalysed by farnesyl diphosphate synthase: Nit79A3_3212.
Step 2: Geranyl diphosphate + Isopentenyl diphosphate <=> trans,trans-Farnesyl diphosphate. Geranyl diphosphate + Isopentenyl diphosphate <=> Diphosphate + trans,trans-Farnesyl diphosphate (R02003, EC 2.5.1.10). Catalysed by farnesyl diphosphate synthase: Nit79A3_3212.
Step 3: trans,trans-Farnesyl diphosphate + Isopentenyl diphosphate <=> Geranylgeranyl diphosphate. Reaction R02061.

[Methionine degradation (module M00035, partly present)]
Step 1: L-Methionine <=> S-Adenosyl-L-methionine. Orthophosphate + Diphosphate + S-Adenosyl-L-methionine <=> ATP + L-Methionine + H2O (R00177, EC 2.5.1.6). Catalysed by S-adenosylmethionine synthetase: Nit79A3_1912, Nit79A3_3021.
Step 2: S-Adenosyl-L-methionine <=> S-Adenosyl-L-homocysteine. Reaction R04858.
Step 3: S-Adenosyl-L-homocysteine <=> L-Homocysteine. S-Adenosyl-L-homocysteine + H2O <=> Adenosine + L-Homocysteine (R00192, EC 3.13.2.1). Catalysed by adenosylhomocysteinase: Nit79A3_1911.
Step 4: L-Serine + L-Homocysteine <=> L-Cystathionine. Reaction R01290.

[Acylglycerol degradation (module M00098, partly present)]
Step 1: Triacylglycerol <=> 1,2-Diacyl-sn-glycerol. Triacylglycerol + H2O <=> 1,2-Diacyl-sn-glycerol + Fatty acid (R02250, EC 3.1.1.3). Catalysed by triacylglycerol lipase: Nit79A3_0869.
Step 2: 1,2-Diacyl-sn-glycerol <=> 1-Acylglycerol. 1,2-Diacyl-sn-glycerol + H2O <=> 1-Acylglycerol + Fatty acid (R02687, EC 3.1.1.3). Catalysed by triacylglycerol lipase: Nit79A3_0869.
Step 3: 1-Acylglycerol <=> Glycerol. Reaction R01351.

[Glycogen degradation, glycogen => glucose-6P (module M00855, partly present)]
Step 1: Starch <=> D-Glucose 1-phosphate. Starch + Orthophosphate <=> Amylose + D-Glucose 1-phosphate (R02111, EC 2.4.1.1). Catalysed by glycogen phosphorylase: Nit79A3_0033, Nit79A3_3014; 4-alpha-glucanotransferase: Nit79A3_3043.
Step 2: D-Glucose 1-phosphate <=> D-Glucose 6-phosphate (R08639, EC 5.4.2.2). Catalysed by phosphoglucomutase: Nit79A3_0032; phosphomannomutase / phosphoglucomutase: Nit79A3_1888.

[Guanine ribonucleotide degradation, GMP => Urate (module M00959, partly present)]
Step 1: GMP <=> Guanosine. GMP + H2O <=> Guanosine + Orthophosphate (R01227, EC 3.1.3.5). Catalysed by 5'/3'-nucleotidase: Nit79A3_0835.
Step 2: Guanosine <=> Guanine. Guanosine + Orthophosphate <=> Guanine + alpha-D-Ribose 1-phosphate (R02147, EC 2.4.2.1). Catalysed by purine-nucleoside/S-methyl-5'-thioadenosine phosphorylase / adenosine deaminase: Nit79A3_3149.
Step 3: Guanine <=> Xanthine. Reaction R01676.
Step 4: Xanthine <=> Urate. Reaction R02103 or R02107.

[Further reactions]
Propanoyl-CoA <=> L-erythro-3-Methylmalyl-CoA. Propanoyl-CoA + Glyoxylate <=> L-erythro-3-Methylmalyl-CoA (R00934, EC 4.1.3.24). Catalysed by malyl-CoA/(S)-citramalyl-CoA lyase: Nit79A3_0103.
(3S)-Citramalyl-CoA <=> Acetyl-CoA + Pyruvate (R00237, EC 4.1.3.25). Catalysed by malyl-CoA/(S)-citramalyl-CoA lyase: Nit79A3_0103.
trans,trans-Farnesyl diphosphate <=> Presqualene diphosphate. 2 trans,trans-Farnesyl diphosphate <=> Diphosphate + Presqualene diphosphate (R00702, EC 2.5.1.96). Catalysed by 4,4'-diapophytoene synthase: Nit79A3_1556.
2-Hydroxymuconate <=> gamma-Oxalocrotonate (R03966, EC 5.3.2.6). Catalysed by 4-oxalocrotonate tautomerase: Nit79A3_2153.
2-Hydroxy-5-methyl-cis,cis-muconate <=> 2-Oxo-5-methyl-cis-muconate (R05389, EC 5.3.2.6). Catalysed by 4-oxalocrotonate tautomerase: Nit79A3_2153.
3-Oxo-OPC8-CoA <=> OPC6-CoA. OPC6-CoA + Acetyl-CoA <=> CoA + 3-Oxo-OPC8-CoA (R07891, EC 2.3.1.16). Catalysed by acetyl-CoA acyltransferase: Nit79A3_2980.
3-Oxo-OPC6-CoA <=> OPC4-CoA. OPC4-CoA + Acetyl-CoA <=> CoA + 3-Oxo-OPC6-CoA (R07895, EC 2.3.1.16). Catalysed by acetyl-CoA acyltransferase: Nit79A3_2980.
3-Oxo-OPC4-CoA <=> (+)-7-Isojasmonic acid CoA. (+)-7-Isojasmonic acid CoA + Acetyl-CoA <=> CoA + 3-Oxo-OPC4-CoA (R07899, EC 2.3.1.16). Catalysed by acetyl-CoA acyltransferase: Nit79A3_2980.
2-Oxoglutarate <=> L-Glutamate. L-Glutamate + NADP+ + H2O <=> 2-Oxoglutarate + Ammonia + NADPH + H+ (R00248, EC 1.4.1.4). Catalysed by glutamate dehydrogenase (NADP+): Nit79A3_3317.
5'-Methylthioadenosine <=> 5-Methylthio-D-ribose. 5'-Methylthioadenosine + H2O <=> Adenine + 5-Methylthio-D-ribose (R01401, EC 3.2.2.9). Catalysed by adenosylhomocysteine nucleosidase: Nit79A3_1067.
5'-Methylthioadenosine <=> S-Methyl-5-thio-D-ribose 1-phosphate. 5'-Methylthioadenosine + Orthophosphate <=> Adenine + S-Methyl-5-thio-D-ribose 1-phosphate (R01402, EC 2.4.2.28). Catalysed by purine-nucleoside/S-methyl-5'-thioadenosine phosphorylase / adenosine deaminase: Nit79A3_3149.
trans-Anhydromevalonate 5-phosphate <=> Isopentenyl phosphate. trans-Anhydromevalonate 5-phosphate <=> Isopentenyl phosphate + CO2 (R12895, EC 4.1.1.126). Catalysed by flavin prenyltransferase: Nit79A3_0903.
5-Oxopentanoate <=> Glutarate. 5-Oxopentanoate + NAD+ + H2O <=> Glutarate + NADH + H+ (R02401, EC 1.2.1.20). Catalysed by succinate-semialdehyde dehydrogenase / glutarate-semialdehyde dehydrogenase: Nit79A3_1735.
1,4-Dihydroxy-2-naphthoyl-CoA <=> 1,4-Dihydroxy-2-naphthoate. 1,4-Dihydroxy-2-naphthoyl-CoA + H2O <=> 1,4-Dihydroxy-2-naphthoate + CoA (R07262, EC 3.1.2.28). Catalysed by 1,4-dihydroxy-2-naphthoyl-CoA hydrolase: Nit79A3_0657.
Lipid A disaccharide <=> 2,3,2'3'-Tetrakis(3-hydroxytetradecanoyl)-D-glucosaminyl-1,6-beta-D-glucosamine 1,4'-bisphosphate. ATP + Lipid A disaccharide <=> ADP + 2,3,2'3'-Tetrakis(3-hydroxytetradecanoyl)-D-glucosaminyl-1,6-beta-D-glucosamine 1,4'-bisphosphate (R04657, EC 2.7.1.130). Catalysed by tetraacyldisaccharide 4'-kinase: Nit79A3_1636.
D-Ribulose 1,5-bisphosphate <=> 2-Phosphoglycolate + 3-Phospho-D-glycerate. D-Ribulose 1,5-bisphosphate + Oxygen <=> 3-Phospho-D-glycerate + 2-Phosphoglycolate (R03140, EC 4.1.1.39). Catalysed by ribulose-bisphosphate carboxylase large chain: Nit79A3_1255, Nit79A3_3235; ribulose-bisphosphate carboxylase small chain: Nit79A3_1254, Nit79A3_3236.
2-Phosphoglycolate <=> Glycolate. 2-Phosphoglycolate + H2O <=> Glycolate + Orthophosphate (R01334, EC 3.1.3.18). Catalysed by phosphoglycolate phosphatase: Nit79A3_1696.
Glycolate + Oxygen <=> Glyoxylate + Hydrogen peroxide (R00475, EC 1.1.3.15). Catalysed by glycolate dehydrogenase FAD-linked subunit: Nit79A3_2946; glycolate dehydrogenase FAD-binding subunit: Nit79A3_2945; glycolate dehydrogenase iron-sulfur subunit: Nit79A3_0566, Nit79A3_2944.
Glyoxylate + L-Glutamate <=> 2-Oxoglutarate + Glycine. Glycine + 2-Oxoglutarate <=> Glyoxylate + L-Glutamate (R00372, EC 2.6.1.44). Catalysed by alanine-glyoxylate transaminase / serine-glyoxylate transaminase / serine-pyruvate transaminase: Nit79A3_0673.
Glyoxylate <=> Glycine. L-Alanine + Glyoxylate <=> Pyruvate + Glycine (R00369, EC 2.6.1.44). Catalysed by alanine-glyoxylate transaminase / serine-glyoxylate transaminase / serine-pyruvate transaminase: Nit79A3_0673.
D-Ribulose 1-phosphate <=> Glycerone phosphate. D-Ribulose 1-phosphate <=> Glycerone phosphate + Glycolaldehyde (R12696, EC 4.1.2.17). Catalysed by L-fuculose-phosphate aldolase: Nit79A3_1881.
Demethylmenaquinol <=> Menaquinol. Demethylmenaquinol + S-Adenosyl-L-methionine <=> Menaquinol + S-Adenosyl-L-homocysteine (R09736, EC 2.1.1.163). Catalysed by demethylmenaquinone methyltransferase / 2-methoxy-6-polyprenyl-1,4-benzoquinol methylase: Nit79A3_2253.
3-Oxoadipyl-CoA <=> Succinyl-CoA. Succinyl-CoA + Acetyl-CoA <=> CoA + 3-Oxoadipyl-CoA (R00829, EC 2.3.1.16). Catalysed by acetyl-CoA acyltransferase: Nit79A3_2980.
Coproporphyrin III <=> Fe-coproporphyrin III. Fe-coproporphyrin III + 2 H+ <=> Coproporphyrin III + Fe2+ (R11329, EC 4.99.1.9). Catalysed by protoporphyrin/coproporphyrin ferrochelatase: Nit79A3_2582.
(Z)-But-2-ene-1,2,3-tricarboxylate <=> (2S,3R)-3-Hydroxybutane-1,2,3-tricarboxylate. (2S,3R)-3-Hydroxybutane-1,2,3-tricarboxylate <=> (Z)-But-2-ene-1,2,3-tricarboxylate + H2O (R04425, EC 4.2.1.99). Catalysed by aconitate hydratase A / 2-methylisocitrate dehydratase: Nit79A3_1347.
L-Leucine <=> 4-Methyl-2-oxopentanoate. L-Leucine + 2-Oxoglutarate <=> 4-Methyl-2-oxopentanoate + L-Glutamate (R01090, EC 2.6.1.42). Catalysed by branched-chain amino acid aminotransferase: Nit79A3_1886.
3-Methylbutanoyl-CoA <=> 3-Methylcrotonyl-CoA. 3-Methylbutanoyl-CoA + FAD <=> 3-Methylcrotonyl-CoA + FADH2 (R04095, EC 1.3.8.7). Catalysed by acyl-CoA dehydrogenase: Nit79A3_1643.
Oxaloacetate <=> L-Aspartate. L-Aspartate + 2-Oxoglutarate <=> Oxaloacetate + L-Glutamate (R00355, EC 2.6.1.1). Catalysed by aspartate aminotransferase: Nit79A3_1994.
Pyruvate <=> L-Alanine. L-Alanine + 2-Oxoglutarate <=> Pyruvate + L-Glutamate (R00258, EC 2.6.1.2). Catalysed by alanine-synthesizing transaminase: Nit79A3_0839.
Anthraniloyl-CoA <=> 2-Methylquinolin-4-ol. Anthraniloyl-CoA + 2 Malonyl-CoA <=> 2-Methylquinolin-4-ol + 3 CO2 + 3 CoA (R12049, EC 2.3.1.-). Catalysed by acyl carrier protein: Nit79A3_2222, Nit79A3_3143.
